Arginine and proline metabolism in Campylobacter jejuni subsp jejuni 60004
Subsystem of AGORA2 Campylobacter jejuni subsp jejuni 60004, a genome-scale metabolic model of Campylobacter jejuni subsp jejuni 60004, version 2.01. It holds 28 reactions and 31 genes.

1. 1-Pyrroline-4-hydroxy-2-carboxylate aminohydrolase (decyclizing), EC 3.5.4.22
   1-Pyrroline-4-hydroxy-2-carboxylate + H2O + H+ <-> 2,5-Dioxopentanoate + Ammonium  (cytosol)
   Genes: CJE11_RS01395

2. 5-deoxyadenosine nuclosidase
   5-Deoxyadenosine + H2O -> 5-deoxyribose + Adenine  (cytosol)

3. acetylglutamate kinase, EC 2.7.2.8
   N-acetyl-L-glutamate(2-) + ATP -> N-acetyl-L-gamma-glutamyl phosphate(3-) + ADP  (cytosol)
   Genes: 889217.3.1129_2.peg

4. N-acetylornithine carbamoyltransferase, EC 2.1.3.9
   N(2)-acetyl-L-ornithine + Carbamoyl phosphate -> N-Acetyl-L-citrulline + phosphate  (cytosol)
   Genes: CJE11_RS03460 or WP_002874464.1

5. acetylornithine transaminase, EC 2.6.1.11
   N(2)-acetyl-L-ornithine + 2-Oxoglutarate <-> 2-acetamido-5-oxopentanoate + L-glutamate  (cytosol)
   Genes: 889217.3.1128_7.peg

6. glutamate 5-kinase, EC 2.7.2.11
   ATP + L-glutamate -> ADP + L-Glutamate 5-phosphate  (cytosol)
   Genes: 889217.3.645.peg

7. Glutamate-5-semialdehyde dehydrogenase, reversible, EC 1.2.1.41
   L-Glutamate 5-phosphate + H+ + NADPH <-> L-Glutamate 5-semialdehyde + NADP+ + phosphate  (cytosol)
   Genes: 889217.3.202.peg

8. Adenosylmethionine Decarboxylase, EC 4.1.1.50
   S-Adenosyl-L-methionine + H+ -> S-Adenosylmethioninamine + CO2  (cytosol)

9. allophanate hydrolase, EC 3.5.1.54
   Allophanate + H2O + 3 H+ -> 2 CO2 + 2 Ammonium  (cytosol)
   Genes: (WP_002867874.1 or WP_002874116.1) or (CJE11_RS07220 and CJE11_RS07225)

10. amidase, EC 3.5.1.4
   4-Guanidinobutanamide + H2O -> 4-Guanidinobutanoate + Ammonium  (cytosol)
   Genes: CJE11_RS02750

11. L-Arginine:glycine amidinotransferase
   4-Aminobutanoate + L-arginine <-> 4-Guanidinobutanoate + Ornithine  (cytosol)
   Genes: WP_002874134.1 or CJE11_RS07040

12. amidase, EC 3.5.1.4
   H2O + 2-Phenylacetamide -> Ammonium + phenylacetate  (cytosol)
   Genes: CJE11_RS02750

13. amidase, EC 3.5.1.4
   Acetamide + H2O -> Acetate + Ammonium  (cytosol)
   Genes: CJE11_RS02750

14. amidase, EC 3.5.1.4
   Acrylamide + H2O -> acrylate + Ammonium  (cytosol)
   Genes: CJE11_RS02750

15. arginine decarboxylase, EC 4.1.1.19
   L-arginine + H+ -> agmatinium(2+) + CO2  (cytosol)
   Genes: CJE11_RS06400 or WP_010891885.1

16. Agmantine deiminase, EC 3.5.3.12
   agmatinium(2+) + H2O -> N-Carbamoylputrescine + Ammonium  (cytosol)
   Genes: CJE11_RS02740

17. Creatinine iminohydrolase
   creatinine + H2O + H+ <-> N-Methylhydantoin + Ammonium  (cytosol)
   Genes: CJE11_RS07770 or WP_002853056.1 or CJE11_RS02865

18. L-Erythro-4-Hydroxyglutamate:2-Oxoglutarate Aminotransferase, EC 2.6.1.1
   2-Oxoglutarate + erythro-4-hydroxy-L-glutamate(1-) -> 4-hydroxy-2-oxoglutarate(2-) + L-glutamate  (cytosol)
   Genes: CJE11_RS01165 or WP_002874183.1 or CJE11_RS06390 or WP_002874654.1

19. gamma-glutamyl-gamma aminobutyric acid dehydrogenase, EC 1.2.1.-
   gamma-glutamyl-gamma-butyraldehyde + H2O + NADP+ <-> gamma-glutamyl-gamma aminobutyric acid + 2 H+ + NADPH  (cytosol)
   Genes: CJE11_RS08615 or WP_002868665.1

20. Gamma-glutamyl-gamma aminobutyric acid dehydrogenase, NAD, EC 1.2.1.-
   gamma-glutamyl-gamma-butyraldehyde + H2O + NAD+ <-> gamma-glutamyl-gamma aminobutyric acid + 2 H+ + NADH  (cytosol)
   Genes: CJE11_RS08615 or WP_002868665.1

21. Glutathionylspermidine synthetase, EC 6.3.1.8
   ATP + Reduced glutathione + Spermidine -> ADP + Glutathionylspermidine + H+ + phosphate  (cytosol)
   Genes: WP_002868684.1

22. methylthioadenosine nucleosidase, EC 3.2.2.16
   5-Methylthioadenosine + H2O -> 5-Methylthio-D-ribose + Adenine  (cytosol)

23. L-ProlineNADP+ 5-oxidoreductase, EC 1.5.1.2
   NADP+ + L-proline <-> 1-Pyrroline-5-carboxylate + 2 H+ + NADPH  (cytosol)
   Genes: WP_002864259.1 or CJE11_RS08355

24. L-ProlineNAD+ 5-Oxidoreductase, EC 1.5.1.2, 1.5.99.8
   NAD+ + L-proline -> 1-Pyrroline-5-carboxylate + 2 H+ + NADH  (cytosol)
   Genes: WP_002864259.1 or CJE11_RS08355

25. Proline Dehydrogenase, EC 1.5.-.-, 1.5.99.8
   FAD + L-proline -> 1-Pyrroline-5-carboxylate + FADH2 + H+  (cytosol)
   Genes: CJE11_RS07895

26. Proline dehydrogenase (trans-4-Hydroxy-L-proline), EC 1.5.99.8
   trans-4-hydroxy-L-proline + FAD <-> L-1-Pyrroline-3-hydroxy-5-carboxylate + FADH2 + H+  (cytosol)
   Genes: CJE11_RS07895

27. Spermidine:putrescine 4-aminobutyltransferase
   Putrescine + Spermidine <-> trimethylenediaminium + Homospermidine  (cytosol)
   Genes: WP_002874204.1

28. urease, EC 3.5.1.5
   H2O + 2 H+ + Urea -> CO2 + 2 Ammonium  (cytosol)
   Genes: CJE11_RS02750